Nicotinate and nicotinamide metabolism in Burkholderia cepacia (strain J2315 / LMG 16656)
Subsystem of Path2Models BMID000000141094, a genome-scale metabolic model of Burkholderia cepacia (strain J2315 / LMG 16656). It holds 25 reactions and 48 genes.
The model assigns no subsystems; reactions are grouped by the KEGG pathway of their KEGG reaction, so a group may be only a fragment of its pathway. Arrows are two-way because the pipeline did not curate directions.

reaction | equation | compartment | EC | gene rule | PMID
MNXR3385_i: Maleate cis-trans-isomerase | fumarate(2-) ⇌ maleate(2-) | intracellular | 5.2.1.1 | BCAL1155 or BCAM1144 or BCAM2273 or MetaCyc_GJI4_1184_MONOMER | -
MNXR60407_i: L-aspartate:NADP+ oxidoreductase (deaminating) | H(+) + H(+) + Iminoaspartate + NADPH ⇌ L-aspartate(1-) + NADP(+) | intracellular | 1.4.1.21 | BCAM1845 or BCAL2716 | -
MNXR55081_i: L-aspartate:NAD+ oxidoreductase (deaminating) | H(+) + H(+) + NADH(2-) + Iminoaspartate ⇌ L-aspartate(1-) + NAD(+) | intracellular | 1.4.1.21 | BCAM1845 or BCAL2716 | -
MNXR55085_i: L-aspartate:oxygen oxidoreductase | H(+) + hydrogen peroxide + Iminoaspartate ⇌ dioxygen + L-aspartate(1-) | intracellular | 1.4.3.16 | BCAL2716 or BCAM1845 or MetaCyc_GJI4_2772_MONOMER | -
MNXR285_i: 6-hydroxynicotinate,NADH:oxygen oxidoreductase (3-hydroxylating, decarboxylating) | 2 H(+) + NADH(2-) + dioxygen + 6-hydroxynicotinate ⇌ CO(2) + H2O + NAD(+) + pyridine-2,5-diol | intracellular | 1.14.13.114 | BCAM1146 | -
MNXR55770_i: Nicotinate-nucleotide:pyrophosphate phosphoribosyltransferase (carboxylating) | 2 H(+) + 5-phosphoribosyl diphosphate + quinolinate(2-) ⇌ diphosphate(3-) + CO(2) + nicotinate beta-D-ribonucleotide | intracellular | 2.4.2.19 | BCAL2717 or MetaCyc_GJI4_2773_MONOMER | -
MNXR3870_i: Nicotinate D-ribonucleotide phosphohydrolase | nicotinate beta-D-ribonucleotide + H2O ⇌ beta-D-ribosylnicotinate + phosphate | intracellular | 3.1.3.5 | BCAL1895 or BCAM0366 | -
MNXR3836_i: ATP:nicotinamide-nucleotide adenylyltransferase | H(+) + nicotinate beta-D-ribonucleotide + ATP ⇌ diphosphate(3-) + deamido-NAD(2-) | intracellular | 2.7.7.1, 2.7.7.18 | BCAL2391 or BCAM2080 or MetaCyc_GJI4_2445_MONOMER | -
MNXR33034_i: Deamido-NAD+:L-glutamine amido-ligase (AMP-forming) | H2O + ATP + deamido-NAD(2-) + L-glutamine zwitterion ⇌ H(+) + diphosphate(3-) + AMP + NAD(+) + L-glutamate | intracellular | 6.3.1.5, 6.3.5.1 | BCAL2617 or BCAM2476 or MetaCyc_GJI4_2672_MONOMER or MetaCyc_GJI4_6111_MONOMER | -
MNXR3769_i: deamido-NAD+:ammonia ligase (AMP-forming) | H(+) + diphosphate(3-) + AMP + NAD(+) ⇌ NH4(+) + ATP + deamido-NAD(2-) | intracellular | 6.3.1.5, 6.3.5.1 | BCAM2476 or BCAL2617 or MetaCyc_GJI4_2672_MONOMER | -
MNXR3835_i: Nicotinamide amidohydrolase | H2O + nicotinamide ⇌ NH4(+) + nicotinate | intracellular | 3.5.1.19 | BCAL1978 or MetaCyc_GJI4_3886_MONOMER or MetaCyc_GJI4_4159_MONOMER or MetaCyc_GJI4_4263_MONOMER or MetaCyc_GJI4_5169_MONOMER or MetaCyc_GJI4_5458_MONOMER or MetaCyc_GJI4_5892_MONOMER or MetaCyc_GJI4_155_MONOMER or MetaCyc_GJI4_2013_MONOMER or MetaCyc_GJI4_3057_MONOMER | -
MNXR55749_i: Nicotinate D-ribonucleotide:diphosphate phosphoribosyltransferase | H(+) + nicotinate + 5-phosphoribosyl diphosphate ⇌ diphosphate(3-) + nicotinate beta-D-ribonucleotide | intracellular | 2.4.2.11 | BCAL0972 or BCAL2898 or BCAM2079 or MetaCyc_GJI4_5707_MONOMER or MetaCyc_GJI4_2956_MONOMER or MetaCyc_GJI4_1002_MONOMER | -
MNXR3828_i: Nicotinamide-D-ribonucleotide amidohydrolase | H2O + beta-nicotinamide D-ribonucleotide ⇌ NH4(+) + nicotinate beta-D-ribonucleotide | intracellular | 3.5.1.42 | - | -
MNXR3827_i: ATP:nicotinamide-nucleotide adenylyltransferase | H(+) + ATP + beta-nicotinamide D-ribonucleotide ⇌ diphosphate(3-) + NAD(+) | intracellular | 2.7.7.1, 2.7.7.18 | BCAL2391 or BCAM2080 or MetaCyc_GJI4_5708_MONOMER | -
MNXR3759_i: ATP:NAD+ 2'-phosphotransferase | H(+) + NADP(+) + ADP ⇌ ATP + NAD(+) | intracellular | 2.7.1.23 | BCAL3276 or BCAL3325 or BCAL3326 or BCAL3327 or MetaCyc_GJI4_3356_MONOMER | -
MNXR3771_i: NADPH:NAD+ oxidoreductase | NADPH + NAD(+) ⇌ NADH(2-) + NADP(+) | intracellular | 1.6.1.1, 1.6.1.2 | BCAL3325 or BCAL3326 or BCAL3327 or BCAL3276 or MetaCyc_GJI4_3404_MONOMER or MetaCyc_GJI4_3405_MONOMER or MetaCyc_GJI4_3406_MONOMER | -
MNXR3767_i: NADP+ 2'-phosphohydrolase | H2O + NADP(+) ⇌ NAD(+) + phosphate | intracellular | 3.1.3.- | - | -
MNXR3760_i: NAD nucleosidase, mitochondrial | H2O + NAD(+) ⇌ H(+) + nicotinamide + ADP-D-ribose | intracellular | 3.2.2.5, 3.2.2.6, 3.5.1.- | - | -
MNXR56074_i: N-ribosylnicotinamide ribohydrolase | H(+) + nicotinamide + beta-D-ribose ⇌ beta-nicotinamide D-riboside + H2O | intracellular | 3.2.2.1, 3.2.2.3 | BCAM2461 | -
MNXR15016_i: Nicotinamide ribonucleotide phosphohydrolase | H2O + beta-nicotinamide D-ribonucleotide ⇌ beta-nicotinamide D-riboside + phosphate | intracellular | 3.1.3.5 | BCAL1895 or BCAM0366 | -
MNXR4644_i: ATP:N-ribosylnicotinamide 5'-phosphotransferase | H(+) + beta-nicotinamide D-ribonucleotide + ADP ⇌ beta-nicotinamide D-riboside + ATP | intracellular | 2.7.1.22 | - | -
MNXR55768_i: Nicotinamide D-ribonucleotide phosphoribohydrolase | H2O + beta-nicotinamide D-ribonucleotide ⇌ H(+) + nicotinamide + D-ribose 5-phosphate | intracellular | 3.2.2.14 | - | -
MNXR3745_i: NAD+ phosphohydrolase | H2O + NAD(+) ⇌ 2 H(+) + AMP + beta-nicotinamide D-ribonucleotide | intracellular | 3.6.1.22, 3.6.1.9, 6.5.1.2 | - | -
MNXR55871_i: glycerone phosphate:iminosuccinate alkyltransferase (cyclizing) | Iminoaspartate + glycerone phosphate ⇌ 2 H2O + quinolinate(2-) + phosphate | intracellular | 2.5.1.72 | BCAL2718 or MetaCyc_GJI4_2774_MONOMER | -
MNXR3811_i: N-formylmaleamic acid amidohydrolase | H2O + N-formylmaleamate ⇌ H(+) + formate + maleamate | intracellular | 3.5.1.106 | BCAM1143 | -